v4.1.2 (Halion1/dFBA-Y.lipo): Inositol phosphate metabolism
Organism: Yarrowia lipolytica
51 reactions and 18 genes.

1. myo-inositol-1-phosphate synthase (y000758), EC 5.5.1.4
   D-glucose 6-phosphate → 1D-myo-inositol 1-phosphate  (cytoplasm)
   Genes: YALI0B04312g
   Note: Reaction included due to orthology and bidirectional BLAST with S. cerevisiae gene, added by getModelFromHomology

2. myo-inositol 1-phosphatase (y000757), EC 3.1.3.25
   1D-myo-inositol 1-phosphate + H2O → myo-inositol + phosphate  (cytoplasm)
   Genes: YALI0D04378g
   Evidence: PMID 10844654
   KEGG R01185
   Note: Reaction included due to orthology and bidirectional BLAST with S. cerevisiae gene, added by getModelFromHomology

3. phosphatidylinositol 4-kinase (y000867), EC 2.7.1.67
   ATP + 1-phosphatidyl-1D-myo-inositol → ADP + H+ + 1-phosphatidyl-1D-myo-inositol 4-phosphate  (nucleus)
   Genes: YALI0B02376g
   Note: Reaction included due to bidirectional BLAST with S. cerevisiae gene, collapsed lipid metabolism

4. phosphatidylinositol-4-phosphate 5-kinase (y000876)
   ATP + 1-phosphatidyl-1D-myo-inositol 4-phosphate → ADP + H+ + 1-phosphatidyl-1D-myo-inositol 4,5-bisphosphate  (nucleus)
   Genes: YALI0F23573g
   Note: Reaction included due to bidirectional BLAST with S. cerevisiae gene, collapsed lipid metabolism

5. PI 4,5-P2 phospholipase C (y103090), EC 3.1.4.11
   H2O + 1-phosphatidyl-1D-myo-inositol 4,5-bisphosphate → 1D-myo-inositol 1,4,5-trisphosphate + H+ + diglyceride  (nucleus)
   Genes: YALI0C04180g
   Evidence: PMID 17382260
   Note: Reaction included due to bidirectional BLAST with S. cerevisiae gene, collapsed lipid metabolism

6. inositol-1,4,5-triphosphate 6-kinase, nucleus (y000574), EC 2.7.1.151
   1D-myo-inositol 1,4,5-trisphosphate + ATP + H+ → 1D-myo-inositol 1,4,5,6-tetrakisphosphate + ADP  (nucleus)
   Genes: YALI0B11286g
   Evidence: PMID 11956213
   KEGG R05800
   Note: Reaction included due to orthology with S. cerevisiae gene, added by getModelFromHomology

7. inositol-1,4,5,6- tetrakisphosphate 3-kinase, nucleus (y000573), EC 2.7.1.151
   1D-myo-inositol 1,4,5,6-tetrakisphosphate + ATP + H+ → ADP + myo-inositol 1,3,4,5,6-pentakisphosphate  (nucleus)
   Genes: YALI0B11286g
   Evidence: PMID 11956213
   KEGG R05801
   Note: Reaction included due to orthology with S. cerevisiae gene, added by getModelFromHomology

8. inositol-1,3,4,5,6-pentakisphosphate 2-kinase (y000571), EC 2.7.1.158
   ATP + H+ + myo-inositol 1,3,4,5,6-pentakisphosphate → ADP + myo-inositol hexakisphosphate  (nucleus)
   Genes: YALI0E07161g
   Evidence: PMID 10960485
   KEGG R05202
   Note: Reaction curated in iYali4.0

9. inositol-1,4,5-trisphosphate 3-kinase, nucleus (y000575), EC 2.7.1.151
   1D-myo-inositol 1,4,5-trisphosphate + ATP + H+ → 1D-myo-inositol 1,3,4,5-tetrakisphosphate + ADP  (nucleus)
   Genes: YALI0B11286g
   Evidence: PMID 11956213
   KEGG R03433
   Note: Reaction included due to orthology with S. cerevisiae gene, added by getModelFromHomology

10. inositol-1,3,4,5-triphosphate 6-kinase, nucleus (y000572), EC 2.7.1.151
   1D-myo-inositol 1,3,4,5-tetrakisphosphate + ATP + H+ → ADP + myo-inositol 1,3,4,5,6-pentakisphosphate  (nucleus)
   Genes: YALI0B11286g
   Evidence: PMID 11956213
   Note: Reaction included due to orthology with S. cerevisiae gene, added by getModelFromHomology

11. phosphatidylinositol 3-kinase (y000923), EC 2.7.1.137
   ATP + 1-phosphatidyl-1D-myo-inositol → H+ + ADP + 1-phosphatidyl-1D-myo-inositol 3-phosphate  (vacuolar membrane)
   Genes: YALI0F09559g or YALI0E33774g
   Note: Reaction included due to bidirectional BLAST with S. cerevisiae gene, collapsed lipid metabolism

12. 1-phosphatidylinositol-3-phosphate 5-kinase (y000010), EC 2.7.1.150
   ATP + 1-phosphatidyl-1D-myo-inositol 3-phosphate → H+ + ADP + 1-phosphatidyl-1D-myo-inositol 3,5-bisphosphate  (vacuolar membrane)
   Genes: YALI0E29161g
   Note: Reaction included due to bidirectional BLAST with S. cerevisiae gene, collapsed lipid metabolism

13. triose-phosphate isomerase (y001054), EC 5.3.1.1
   dihydroxyacetone phosphate ⇌ glyceraldehyde 3-phosphate  (cytoplasm)
   Genes: YALI0F05214g
   Evidence: PMID 6759603
   Note: Reaction included due to orthology and bidirectional BLAST with S. cerevisiae gene, added by getModelFromHomology

14. phosphatidylinositol 4-kinase (y001059), EC 2.7.1.67
   ATP + 1-phosphatidyl-1D-myo-inositol → H+ + ADP + 1-phosphatidyl-1D-myo-inositol 4-phosphate  (vacuolar membrane)
   Genes: YALI0A02453g
   Note: Reaction included due to bidirectional BLAST with S. cerevisiae gene, collapsed lipid metabolism

15. PI 4,5-P2 phospholipase C (y103082), EC 3.1.4.11
   H2O + 1-phosphatidyl-1D-myo-inositol 4,5-bisphosphate → H+ + 1D-myo-inositol 1,4,5-trisphosphate + diglyceride  (cytoplasm)
   Genes: YALI0C04180g
   Evidence: PMID 17382260
   Note: Reaction included due to bidirectional BLAST with S. cerevisiae gene, collapsed lipid metabolism

16. PI 3-P phosphatase (y103128), EC 3.1.3.-
   H2O + 1-phosphatidyl-1D-myo-inositol 3-phosphate → phosphate + 1-phosphatidyl-1D-myo-inositol  (endoplasmic reticulum membrane)
   Genes: YALI0D05995g
   Evidence: PMID 22345606
   Note: Reaction included due to bidirectional BLAST with S. cerevisiae gene, collapsed lipid metabolism

17. PI 3-P phosphatase (y103136), EC 3.1.3.-
   H2O + 1-phosphatidyl-1D-myo-inositol 3-phosphate → phosphate + 1-phosphatidyl-1D-myo-inositol  (Golgi membrane)
   Genes: YALI0D05995g
   Evidence: PMID 22345606
   Note: Reaction included due to bidirectional BLAST with S. cerevisiae gene, collapsed lipid metabolism

18. inositolphosphotransferase (y000576), EC 4.6.1.13
   mannosylinositol phosphorylceramide A (C24) [Golgi] + 1-phosphatidyl-1D-myo-inositol [Golgi membrane] → inositol phosphomannosylinositol phosphoceramide A (C24) [Golgi] + diglyceride [Golgi membrane]
   Genes: YALI0E16434g
   Note: Reaction included due to bidirectional BLAST with S. cerevisiae gene, collapsed lipid metabolism

19. inositolphosphotransferase (y000577), EC 4.6.1.13
   mannosylinositol phosphorylceramide A (C26) [Golgi] + 1-phosphatidyl-1D-myo-inositol [Golgi membrane] → inositol phosphomannosylinositol phosphoceramide A (C26) [Golgi] + diglyceride [Golgi membrane]
   Genes: YALI0E16434g
   Note: Reaction included due to bidirectional BLAST with S. cerevisiae gene, collapsed lipid metabolism

20. inositolphosphotransferase (y000578), EC 4.6.1.13
   mannosylinositol phosphorylceramide B' (C24) [Golgi] + 1-phosphatidyl-1D-myo-inositol [Golgi membrane] → inositol phosphomannosylinositol phosphoceramide B' (C24) [Golgi] + diglyceride [Golgi membrane]
   Genes: YALI0E16434g
   Note: Reaction included due to bidirectional BLAST with S. cerevisiae gene, collapsed lipid metabolism

21. inositolphosphotransferase (y000579), EC 4.6.1.13
   mannosylinositol phosphorylceramide B' (C26) [Golgi] + 1-phosphatidyl-1D-myo-inositol [Golgi membrane] → inositol phosphomannosylinositol phosphoceramide B' (C26) [Golgi] + diglyceride [Golgi membrane]
   Genes: YALI0E16434g
   Note: Reaction included due to bidirectional BLAST with S. cerevisiae gene, collapsed lipid metabolism

22. inositolphosphotransferase (y000580), EC 4.6.1.13
   mannosylinositol phosphorylceramide B (C24) [Golgi] + 1-phosphatidyl-1D-myo-inositol [Golgi membrane] → inositol phosphomannosylinositol phosphoceramide B (C24) [Golgi] + diglyceride [Golgi membrane]
   Genes: YALI0E16434g
   Note: Reaction included due to bidirectional BLAST with S. cerevisiae gene, collapsed lipid metabolism

23. inositolphosphotransferase (y000581), EC 4.6.1.13
   mannosylinositol phosphorylceramide B (C26) [Golgi] + 1-phosphatidyl-1D-myo-inositol [Golgi membrane] → inositol phosphomannosylinositol phosphoceramide B (C26) [Golgi] + diglyceride [Golgi membrane]
   Genes: YALI0E16434g
   Note: Reaction included due to bidirectional BLAST with S. cerevisiae gene, collapsed lipid metabolism

24. inositolphosphotransferase (y000582), EC 4.6.1.13
   mannosylinositol phosphorylceramide C (C24) [Golgi] + 1-phosphatidyl-1D-myo-inositol [Golgi membrane] → inositol phosphomannosylinositol phosphoceramide C (C24) [Golgi] + diglyceride [Golgi membrane]
   Genes: YALI0E16434g
   Note: Reaction included due to bidirectional BLAST with S. cerevisiae gene, collapsed lipid metabolism

25. inositolphosphotransferase (y000583), EC 4.6.1.13
   mannosylinositol phosphorylceramide C (C26) [Golgi] + 1-phosphatidyl-1D-myo-inositol [Golgi membrane] → inositol phosphomannosylinositol phosphoceramide C (C26) [Golgi] + diglyceride [Golgi membrane]
   Genes: YALI0E16434g
   Note: Reaction included due to bidirectional BLAST with S. cerevisiae gene, collapsed lipid metabolism

26. inositolphosphotransferase (y000584), EC 4.6.1.13
   mannosylinositol phosphorylceramide D (C24) [Golgi] + 1-phosphatidyl-1D-myo-inositol [Golgi membrane] → inositol phosphomannosylinositol phosphoceramide D (C24) [Golgi] + diglyceride [Golgi membrane]
   Genes: YALI0E16434g
   Note: Reaction included due to bidirectional BLAST with S. cerevisiae gene, collapsed lipid metabolism

27. inositolphosphotransferase (y000585), EC 4.6.1.13
   mannosylinositol phosphorylceramide D (C26) [Golgi] + 1-phosphatidyl-1D-myo-inositol [Golgi membrane] → inositol phosphomannosylinositol phosphoceramide D (C26) [Golgi] + diglyceride [Golgi membrane]
   Genes: YALI0E16434g
   Note: Reaction included due to bidirectional BLAST with S. cerevisiae gene, collapsed lipid metabolism

28. IPC synthase (y000586), EC 4.6.1.13
   ceramide-2'-(C24) [Golgi] + 1-phosphatidyl-1D-myo-inositol [Golgi membrane] → diglyceride [Golgi membrane] + inositol-P-ceramide B'-(C24) [Golgi]
   Genes: YALI0E16434g
   Note: Reaction included due to bidirectional BLAST with S. cerevisiae gene, collapsed lipid metabolism

29. IPC synthase (y000587), EC 4.6.1.13
   ceramide-2'-(C26) [Golgi] + 1-phosphatidyl-1D-myo-inositol [Golgi membrane] → diglyceride [Golgi membrane] + inositol-P-ceramide B'-(C26) [Golgi]
   Genes: YALI0E16434g
   Note: Reaction included due to bidirectional BLAST with S. cerevisiae gene, collapsed lipid metabolism

30. IPC synthase (y000588), EC 4.6.1.13
   ceramide-3-(C24) [Golgi] + 1-phosphatidyl-1D-myo-inositol [Golgi membrane] → diglyceride [Golgi membrane] + inositol-P-ceramide C-(C24) [Golgi]
   Genes: YALI0E16434g
   Note: Reaction included due to bidirectional BLAST with S. cerevisiae gene, collapsed lipid metabolism

31. IPC synthase (y000589), EC 4.6.1.13
   ceramide-3-(C26) [Golgi] + 1-phosphatidyl-1D-myo-inositol [Golgi membrane] → diglyceride [Golgi membrane] + inositol-P-ceramide C-(C26) [Golgi]
   Genes: YALI0E16434g
   Note: Reaction included due to bidirectional BLAST with S. cerevisiae gene, collapsed lipid metabolism

32. IPC synthase (y000590), EC 4.6.1.13
   ceramide-1-(C24) [Golgi] + 1-phosphatidyl-1D-myo-inositol [Golgi membrane] → diglyceride [Golgi membrane] + inositol-P-ceramide A-(C24) [Golgi]
   Genes: YALI0E16434g
   Note: Reaction included due to bidirectional BLAST with S. cerevisiae gene, collapsed lipid metabolism

33. IPC synthase (y000591), EC 4.6.1.13
   ceramide-1-(C26) [Golgi] + 1-phosphatidyl-1D-myo-inositol [Golgi membrane] → diglyceride [Golgi membrane] + inositol-P-ceramide A-(C26) [Golgi]
   Genes: YALI0E16434g
   Note: Reaction included due to bidirectional BLAST with S. cerevisiae gene, collapsed lipid metabolism

34. IPC synthase (y000592), EC 4.6.1.13
   ceramide-2-(C24) [Golgi] + 1-phosphatidyl-1D-myo-inositol [Golgi membrane] → diglyceride [Golgi membrane] + inositol-P-ceramide B-(C24) [Golgi]
   Genes: YALI0E16434g
   Note: Reaction included due to bidirectional BLAST with S. cerevisiae gene, collapsed lipid metabolism

35. IPC synthase (y000593), EC 4.6.1.13
   ceramide-2-(C26) [Golgi] + 1-phosphatidyl-1D-myo-inositol [Golgi membrane] → diglyceride [Golgi membrane] + inositol-P-ceramide B-(C26) [Golgi]
   Genes: YALI0E16434g
   Note: Reaction included due to bidirectional BLAST with S. cerevisiae gene, collapsed lipid metabolism

36. IPC synthase (y000594), EC 4.6.1.13
   ceramide-4-(C24) [Golgi] + 1-phosphatidyl-1D-myo-inositol [Golgi membrane] → diglyceride [Golgi membrane] + inositol-P-ceramide D-(C24) [Golgi]
   Genes: YALI0E16434g
   Note: Reaction included due to bidirectional BLAST with S. cerevisiae gene, collapsed lipid metabolism

37. IPC synthase (y000595), EC 4.6.1.13
   ceramide-4-(C26) [Golgi] + 1-phosphatidyl-1D-myo-inositol [Golgi membrane] → diglyceride [Golgi membrane] + inositol-P-ceramide D-(C26) [Golgi]
   Genes: YALI0E16434g
   Note: Reaction included due to bidirectional BLAST with S. cerevisiae gene, collapsed lipid metabolism

38. phosphatidylinositol 4-kinase (y000866), EC 2.7.1.67
   ATP + 1-phosphatidyl-1D-myo-inositol → H+ + ADP + 1-phosphatidyl-1D-myo-inositol 4-phosphate  (Golgi membrane)
   Genes: YALI0E15180g and YALI0B02376g
   Note: Reaction included due to bidirectional BLAST with S. cerevisiae gene, collapsed lipid metabolism

39. PI 4-P phosphatase (y103168), EC 3.1.3.-
   H2O + 1-phosphatidyl-1D-myo-inositol 4-phosphate → phosphate + 1-phosphatidyl-1D-myo-inositol  (Golgi membrane)
   Genes: YALI0D05995g
   Evidence: PMID 22345606
   Note: Reaction included due to bidirectional BLAST with S. cerevisiae gene, collapsed lipid metabolism

40. PI 3,5-P2 phosphatase (y103176), EC 3.1.3.-, 3.1.3.36
   H2O + 1-phosphatidyl-1D-myo-inositol 3,5-bisphosphate → phosphate + 1-phosphatidyl-1D-myo-inositol 3-phosphate  (cell envelope)
   Genes: YALI0D06413g
   Evidence: PMID 22345606
   Note: Reaction included due to bidirectional BLAST with S. cerevisiae gene, collapsed lipid metabolism

41. PI 3-P phosphatase (y103112), EC 3.1.3.-, 3.1.3.36
   H2O + 1-phosphatidyl-1D-myo-inositol 3-phosphate → phosphate + 1-phosphatidyl-1D-myo-inositol  (cell envelope)
   Genes: YALI0D06413g
   Evidence: PMID 22345606
   Note: Reaction included due to bidirectional BLAST with S. cerevisiae gene, collapsed lipid metabolism

42. phosphatidylinositol 4-kinase (y001246), EC 2.7.1.67
   ATP + 1-phosphatidyl-1D-myo-inositol → H+ + ADP + 1-phosphatidyl-1D-myo-inositol 4-phosphate  (cell envelope)
   Genes: YALI0E28153g or YALI0A02453g
   Note: Reaction included due to bidirectional BLAST with S. cerevisiae gene, collapsed lipid metabolism

43. phosphatidylinositol-4-phosphate 5-kinase (y001247)
   ATP + 1-phosphatidyl-1D-myo-inositol 4-phosphate → H+ + ADP + 1-phosphatidyl-1D-myo-inositol 4,5-bisphosphate  (cell envelope)
   Genes: YALI0F23573g
   Note: Reaction included due to bidirectional BLAST with S. cerevisiae gene, collapsed lipid metabolism

44. PI 4,5-P2 phosphatase (y103192), EC 3.1.3.-, 3.1.3.36
   H2O + 1-phosphatidyl-1D-myo-inositol 4,5-bisphosphate → phosphate + 1-phosphatidyl-1D-myo-inositol 4-phosphate  (cell envelope)
   Genes: YALI0D06413g
   Evidence: PMID 22345606
   Note: Reaction included due to bidirectional BLAST with S. cerevisiae gene, collapsed lipid metabolism

45. PI 4-P phosphatase (y103144), EC 3.1.3.-, 3.1.3.36
   H2O + 1-phosphatidyl-1D-myo-inositol 4-phosphate → phosphate + 1-phosphatidyl-1D-myo-inositol  (cell envelope)
   Genes: YALI0D06413g
   Evidence: PMID 22345606
   Note: Reaction included due to bidirectional BLAST with S. cerevisiae gene, collapsed lipid metabolism

46. PI 3,5-P2 phosphatase (y103184), EC 3.1.3.-, 3.1.3.36
   H2O + 1-phosphatidyl-1D-myo-inositol 3,5-bisphosphate → phosphate + 1-phosphatidyl-1D-myo-inositol 3-phosphate  (cytoplasm)
   Genes: YALI0D06413g
   Evidence: PMID 22345606
   Note: Reaction included due to bidirectional BLAST with S. cerevisiae gene, collapsed lipid metabolism

47. PI 3-P phosphatase (y103120), EC 3.1.3.-, 3.1.3.36, 3.1.3.64
   H2O + 1-phosphatidyl-1D-myo-inositol 3-phosphate → phosphate + 1-phosphatidyl-1D-myo-inositol  (cytoplasm)
   Genes: YALI0D06413g
   Evidence: PMID 22345606
   Note: Reaction included due to bidirectional BLAST with S. cerevisiae gene, collapsed lipid metabolism

48. PI 4,5-P2 phosphatase (y103200), EC 3.1.3.-, 3.1.3.36
   H2O + 1-phosphatidyl-1D-myo-inositol 4,5-bisphosphate → phosphate + 1-phosphatidyl-1D-myo-inositol 4-phosphate  (cytoplasm)
   Genes: YALI0D06413g
   Evidence: PMID 22345606
   Note: Reaction included due to bidirectional BLAST with S. cerevisiae gene, collapsed lipid metabolism

49. PI 4-P phosphatase (y103152), EC 3.1.3.-, 3.1.3.36
   H2O + 1-phosphatidyl-1D-myo-inositol 4-phosphate → phosphate + 1-phosphatidyl-1D-myo-inositol  (cytoplasm)
   Genes: YALI0D06413g
   Evidence: PMID 22345606
   Note: Reaction included due to bidirectional BLAST with S. cerevisiae gene, collapsed lipid metabolism

50. PI 4,5-P2 phosphatase (y103208), EC 3.1.3.36
   H2O + 1-phosphatidyl-1D-myo-inositol 4,5-bisphosphate → phosphate + 1-phosphatidyl-1D-myo-inositol 4-phosphate  (endoplasmic reticulum membrane)
   Genes: YALI0F12177g
   Evidence: PMID 22345606
   Note: Reaction included due to bidirectional BLAST with S. cerevisiae gene, collapsed lipid metabolism

51. PI 4-P phosphatase (y103160), EC 3.1.3.-
   H2O + 1-phosphatidyl-1D-myo-inositol 4-phosphate → phosphate + 1-phosphatidyl-1D-myo-inositol  (endoplasmic reticulum membrane)
   Genes: YALI0D05995g
   Evidence: PMID 22345606
   Note: Reaction included due to bidirectional BLAST with S. cerevisiae gene, collapsed lipid metabolism